One carbon pool by folate - Treponema pallidum subsp. pallidum Sea 81-4
KEGG pathway tpas00670
Organism: Treponema pallidum subsp. pallidum Sea 81-4 (Prokaryotes > Bacteria > Spirochaetota > Treponema)
Projected from a reference pathway through KEGG orthologs, so not all of it need apply to this organism.
Only part of this genome's gene assignments is listed here.
Class: Metabolism > Metabolism of cofactors and vitamins

C1-unit interconversion, prokaryotes (module M00140, partly present):
Step 1: Tetrahydrofolate <=> 5,10-Methylenetetrahydrofolate. 5,10-Methylenetetrahydrofolate + Glycine + H2O <=> Tetrahydrofolate + L-Serine (R00945, EC 2.1.2.1). Catalysed by glycine hydroxymethyltransferase: TPSea814_000329.
Step 2: 5,10-Methylenetetrahydrofolate <=> 5,10-Methenyltetrahydrofolate. 5,10-Methylenetetrahydrofolate + NADP+ <=> 5,10-Methenyltetrahydrofolate + NADPH (R01220, EC 1.5.1.5). Catalysed by methylenetetrahydrofolate dehydrogenase (NADP+) / methenyltetrahydrofolate cyclohydrolase: TPSea814_000732.
Step 3: 5,10-Methenyltetrahydrofolate <=> 10-Formyltetrahydrofolate. 5,10-Methenyltetrahydrofolate + H2O <=> 10-Formyltetrahydrofolate + H+ (R01655, EC 3.5.4.9). Catalysed by methylenetetrahydrofolate dehydrogenase (NADP+) / methenyltetrahydrofolate cyclohydrolase: TPSea814_000732.
Step 4: 10-Formyltetrahydrofolate <=> Tetrahydrofolate. Reaction R00943.

Further reactions:
  L-Methionine => S-Adenosyl-L-methionine. Orthophosphate + Diphosphate + S-Adenosyl-L-methionine <=> ATP + L-Methionine + H2O (R00177, EC 2.5.1.6). Catalysed by S-adenosylmethionine synthetase: TPSea814_000794.
  5,10-Methylenetetrahydrofolate <=> Tetrahydrofolate. 5,10-Methylenetetrahydrofolate + dUMP + NADPH + H+ <=> Tetrahydrofolate + dTMP + NADP+ (R06613, EC 2.1.1.148). Catalysed by thymidylate synthase (FAD): thyX (TPSea814_001007).
  Folinic acid => 5,10-Methenyltetrahydrofolate. ATP + Folinic acid + H+ <=> ADP + Orthophosphate + 5,10-Methenyltetrahydrofolate (R02301, EC 6.3.3.2). Catalysed by 5-formyltetrahydrofolate cyclo-ligase: TPSea814_000694.
